Cardiolipin Biosynthesis CL(8:0/11:0/i-12:0/i-24:0) (SMP0228620)

Organism: Homo sapiens
Category: Metabolite Pathway / Metabolic

Reactions among these elements
1. Dihydroxyacetone phosphate + NADH => Glycerol 3-phosphate + NAD; catalysed by Glycerol-3-phosphate dehydrogenase [NAD(+)], cytoplasmic (GPD1)
2. Octanoyl-CoA + Glycerol 3-phosphate => Coenzyme A + LysoPA(8:0/0:0); catalysed by Glycerol-3-phosphate acyltransferase (GPAM)

Proteins
Glycerol-3-phosphate dehydrogenase [NAD(+)], cytoplasmic (GPD1, P21695); 1-Acyl-sn-glycerol-3-phosphate acyltransferase epsilon (AGPAT5, Q9NUQ2); Phosphatidate cytidylyltransferase 2 (CDS2, O95674); CDP-diacylglycerol--glycerol-3-phosphate 3-phosphatidyltransferase, mitochondrial (PGS1, Q32NB8); Phosphatidylglycerophosphatase and protein-tyrosine phosphatase 1 (PTPMT1, Q8WUK0); Cardiolipin synthase (CRLS1, Q9UJA2); Glycerol-3-phosphate acyltransferase

Genes in the diagram
GPAM

Metabolites
CDP-DG(i-12:0/i-24:0); Coenzyme A; Cytidine monophosphate; Cytidine triphosphate; Dihydroxyacetone phosphate; Glycerol 3-phosphate; Hydrogen Ion; LysoPA(8:0/0:0); NAD; NADH; Octanoyl-CoA; PG(16:0/16:0); Phosphate; Pyrophosphate; Undecanoyl-CoA; Water

Summary
Cardiolipin (CL) is an important component of the inner mitochondrial membrane where it constitutes about 20% of the total lipid composition. It is essential for the optimal function of numerous enzymes that are involved in mitochondrial energy metabolism (Wikipedia). Cardiolipin biosynthesis occurs mainly in the mitochondria, but there also exists an alternative synthesis route for CDP-diacylglycerol that takes place in the endoplasmic reticulum. This second route may supplement this pathway. All membrane-localized enzymes are coloured dark green in the image. First, dihydroxyacetone phosphate (or glycerone phosphate) from glycolysis is used by the cytosolic enzyme glycerol-3-phosphate dehydrogenase [NAD(+)] to synthesize sn-glycerol 3-phosphate. Second, the mitochondrial outer membrane enzyme glycerol-3-phosphate acyltransferase esterifies an acyl-group to the sn-1 position of sn-glycerol 3-phosphate to form 1-acyl-sn-glycerol 3-phosphate (lysophosphatidic acid or LPA). Third, the enzyme 1-acyl-sn-glycerol-3-phosphate acyltransferase converts LPA into phosphatidic acid (PA or 1,2-diacyl-sn-glycerol 3-phosphate) by esterifying an acyl-group to the sn-2 position of the glycerol backbone. PA is then transferred to the inner mitochondrial membrane to continue cardiolipin synthesis. Fourth, magnesium-dependent phosphatidate cytidylyltransferase catalyzes the conversion of PA into CDP-diacylglycerol. Fifth, CDP-diacylglycerol--glycerol-3-phosphate 3-phosphatidyltransferase synthesizes phosphatidylglycerophosphate (PGP). Sixth, phosphatidylglycerophosphatase and protein-tyrosine phosphatase dephosphorylates PGP to form phosphatidylglycerol (PG). Last, cardiolipin synthase catalyzes the synthesis of cardiolipin by transferring a phosphatidyl group from a second CDP-diacylglycerol to PG. It requires a divalent metal cation cofactor.

References
PMID 16678169, PMID 21173190, PMID 22409430, PMID 18238778, PMID 16460752, PMID 24549054, PMID 7772607, PMID 14702039, PMID 17974005